AGORA2 Shigella flexneri 1485 80: Glycolysis/gluconeogenesis
Organism: Shigella flexneri 1485 80
31 reactions and 37 genes.

1. 6-phospho-beta-glucosidase (6PHBG), EC 3.2.1.86
   Water + Salicin 6-phosphate -> 2-(Hydroxymethyl)phenol + D-Glucose 6-phosphate  (cytosol)
   Genes: SF148580_RS09255 or SF148580_RS17325
   MetaNetX MNXR68225

2. alpha-D-Glucose 6-phosphate ketol-isomerase (G6PI), EC 5.3.1.9
   D-Glucose 6-phosphate <-> beta-D-glucose 6-phosphate  (cytosol)
   Genes: SF148580_RS19780
   MetaNetX MNXR69084

3. beta-D-Glucose 6-phosphate ketol-isomerase (G6PI3), EC 5.3.1.9
   beta-D-glucose 6-phosphate <-> D-Fructose 6-phosphate  (cytosol)
   Genes: SF148580_RS19780
   MetaNetX MNXR82946

4. Phosphofructokinase (PFK), EC 2.7.1.11
   ATP + D-Fructose 6-phosphate -> ADP + D-Fructose 1,6-bisphosphate + proton  (cytosol)
   Genes: 766155.3.1751_23.peg or 766155.3.4137_22.peg
   MetaNetX MNXR102507

5. Fructose-Bisphosphate Aldolase (FBA), EC 4.1.2.13
   D-Fructose 1,6-bisphosphate <-> Dihydroxyacetone phosphate + Glyceraldehyde 3-phosphate  (cytosol)
   Genes: 766155.3.2462_4.peg or 766155.3.3452_5.peg
   Rhea 14732; KEGG R01068; MetaNetX MNXR99459

6. Triose-Phosphate Isomerase (TPI), EC 5.3.1.1
   Dihydroxyacetone phosphate <-> Glyceraldehyde 3-phosphate  (cytosol)
   Genes: 766155.3.4134_45.peg
   KEGG R01015; MetaNetX MNXR104918

7. Glyceraldehyde-3-Phosphate Dehydrogenase (GAPD), EC 1.2.1.12, 1.2.1.59
   Glyceraldehyde 3-phosphate + Nicotinamide adenine dinucleotide + hydrogenphosphate <-> 3-Phospho-D-glyceroyl phosphate + proton + Nicotinamide adenine dinucleotide - reduced  (cytosol)
   Genes: 766155.3.1600_11.peg or 766155.3.1603_11.peg or 766155.3.1701_11.peg or 766155.3.1702_11.peg
   Rhea 10303; KEGG R01061; MetaNetX MNXR100040

8. Acylphosphatase (ACYP), EC 3.6.1.7
   3-Phospho-D-glyceroyl phosphate + Water -> 3-Phospho-D-glycerate + proton + hydrogenphosphate  (cytosol)
   Genes: SF148580_RS05650
   KEGG R01515; MetaNetX MNXR95410

9. Phosphoglycerate Kinase (PGK), EC 2.7.2.3
   3-Phospho-D-glycerate + ATP <-> 3-Phospho-D-glyceroyl phosphate + ADP  (cytosol)
   Genes: 766155.3.3453_30.peg
   Rhea 14804; KEGG R01512; MetaNetX MNXR102538

10. Phosphoglycerate Mutase (PGM), EC 5.4.2.1, 5.4.2.11, 5.4.2.12
   D-Glycerate 2-phosphate <-> 3-Phospho-D-glycerate  (cytosol)
   Genes: 766155.3.169_33.peg or 766155.3.823_33.peg
   Rhea 15904; KEGG R01518; MetaNetX MNXR102547

11. Fructose-Bisphosphatase (FBP), EC 3.1.3.11
   D-Fructose 1,6-bisphosphate + Water -> D-Fructose 6-phosphate + hydrogenphosphate  (cytosol)
   Genes: 766155.3.3462_10.peg or 766155.3.4128_10.peg or 766155.3.4988_8.peg
   MetaNetX MNXR99465

12. Glucose-6-Phosphate Isomerase (PGI), EC 5.3.1.9
   D-Glucose 6-phosphate <-> D-Fructose 6-phosphate  (cytosol)
   Genes: 766155.3.3904_27.peg
   MetaNetX MNXR102535

13. Phosphoglucomutase (PGMT), EC 5.4.2.2, 5.4.2.5, 5.4.2.8
   D-Glucose 1-phosphate <-> D-Glucose 6-phosphate  (cytosol)
   Genes: SF148580_RS03490
   KEGG R08639; MetaNetX MNXR102548

14. Salicin 6 phosphate glucohydrolase (6PHBG2), EC 3.2.1.86
   Water + Salicin 6-phosphate -> 2-(Hydroxymethyl)phenol + beta-D-glucose 6-phosphate  (cytosol)
   Genes: SF148580_RS17325 or SF148580_RS09255
   MetaNetX MNXR54928

15. Arbutin 6-phosphate glucohydrolase (AB6PGH), EC 3.2.1.86
   Arbutin 6-phosphate + Water -> D-Glucose 6-phosphate + Hydroquinone  (cytosol)
   Genes: SF148580_RS09255 or SF148580_RS17325
   MetaNetX MNXR80352

16. Arbutin 6-phosphate glucohydrolase (AB6PGH2), EC 3.2.1.86
   Arbutin 6-phosphate + Water -> beta-D-glucose 6-phosphate + Hydroquinone  (cytosol)
   Genes: SF148580_RS09255 or SF148580_RS17325
   MetaNetX MNXR79708

17. Acetyl Coenzyme A Synthetase (ACS), EC 6.2.1.1
   Acetate + ATP + Coenzyme A -> Acetyl-CoA + AMP + Diphosphate  (cytosol)
   Rhea 23179; KEGG R00235; MetaNetX MNXR95413

18. pyruvate dehydrogenase (dihydrolipoamide) reversible (PDHbr), EC 2.3.1.12
   S-Acetyldihydrolipoamide + Coenzyme A <-> Acetyl-CoA + dihydrolipoamide  (cytosol)
   Genes: SF148580_RS01490
   MetaNetX MNXR55828

19. pyruvate dehydrogenase (dihydrolipoamide dehydrogenase) (PDHc), EC 1.8.1.4
   dihydrolipoamide + Nicotinamide adenine dinucleotide -> proton + lipoamide + Nicotinamide adenine dinucleotide - reduced  (cytosol)
   Genes: SF148580_RS01495 or SF148580_RS01495
   MetaNetX MNXR55548

20. alcohol dehydrogenase (ethanol) (ALCD2x), EC 1.1.1.1, 1.1.1.71
   Ethanol + Nicotinamide adenine dinucleotide <-> Acetaldehyde + proton + Nicotinamide adenine dinucleotide - reduced  (cytosol)
   Genes: SF148580_RS22975 or SF148580_RS07220 or SF148580_RS25120 or SF148580_RS21190
   Rhea 25293; KEGG R00754; MetaNetX MNXR95725

21. 6-phospho-beta-glucosidase (BGLA1), EC 3.2.1.86
   6-Phospho-beta-D-glucosyl-(1,4)-D-glucose + Water -> D-Glucose 6-phosphate + D-glucose  (cytosol)
   Genes: SF148580_RS09255 or SF148580_RS17325
   MetaNetX MNXR93692

22. aldose 1-epimerase (glucose), reversible (GALM1r), EC 5.1.3.3
   beta D-glucose <-> D-glucose  (cytosol)
   Genes: SF148580_RS21160 or SF148580_RS04200
   MetaNetX MNXR93728

23. Hexokinase (D-Glucose:ATP) (HEX1), EC 2.7.1.1, 2.7.1.2
   ATP + D-glucose -> ADP + D-Glucose 6-phosphate + proton  (cytosol)
   Genes: SF148580_RS14600
   Rhea 17828; KEGG R00299; MetaNetX MNXR100612

24. Enolase (ENO), EC 4.2.1.11
   D-Glycerate 2-phosphate <-> Water + Phosphoenolpyruvate  (cytosol)
   Genes: 766155.3.3208_3.peg
   Rhea 10167; KEGG R00658; MetaNetX MNXR97932

25. Pyruvate Kinase (PYK), EC 2.7.1.40
   ADP + proton + Phosphoenolpyruvate -> ATP + Pyruvate  (cytosol)
   Genes: 766155.3.2014_36.peg or 766155.3.2068_36.peg
   Rhea 18160; KEGG R00200; MetaNetX MNXR103371

26. L-Lactate Dehydrogenase (LDH_L), EC 1.1.1.27
   L-lactate + Nicotinamide adenine dinucleotide <-> proton + Nicotinamide adenine dinucleotide - reduced + Pyruvate  (cytosol)
   Genes: SF148580_RS22860
   Rhea 23447; KEGG R00703; MetaNetX MNXR101040

27. phosphoenolpyruvate synthase (PPS), EC 2.7.9.2
   ATP + Water + Pyruvate -> AMP + 2 proton + Phosphoenolpyruvate + hydrogenphosphate  (cytosol)
   Genes: SF148580_RS10450
   MetaNetX MNXR4414

28. fructose-1-phosphate kinase (FRUK), EC 2.7.1.56
   ATP + D-Fructose 1-phosphate -> ADP + D-Fructose 1,6-bisphosphate + proton  (cytosol)
   Genes: unknown gene and SF148580_RS13445
   MetaNetX MNXR2301

29. glucose-1-phosphate adenylyltransferase (GLGC), EC 2.7.7.27
   ATP + D-Glucose 1-phosphate + proton -> ADP alpha-D-glucoside(2-) + Diphosphate  (cytosol)
   Genes: SF148580_RS23820 and unknown gene
   MetaNetX MNXR33815

30. ATPD-glucose 6-phosphotransferase (HEXb), EC 2.7.1.1
   ATP + beta D-glucose -> ADP + beta-D-glucose 6-phosphate + proton  (cytosol)
   Genes: SF148580_RS14600
   MetaNetX MNXR5673

31. Phosphofructokinase (PFK_2), EC 2.7.1.11
   ATP + D-Tagatose 6-phosphate -> ADP + proton + D-Tagatose 1,6-biphosphate  (cytosol)
   Genes: SF148580_RS13445 and unknown gene
   MetaNetX MNXR4173